Organism: Mus musculus
Category: Metabolite Pathway / Metabolic

## Reactions
1. NADH + Dihydroxyacetone phosphate + Hydrogen Ion => NAD + Glycerol 3-phosphate; enzyme: Glycerol-3-phosphate dehydrogenase [NAD(+)], cytoplasmic (Gpd1)
2. Arachidonyl-CoA + Glycerol 3-phosphate => Coenzyme A + LPA(20:4(5Z,8Z,11Z,14Z)/0:0); enzyme: Glycerol-3-phosphate acyltransferase 1, mitochondrial (Gpam)
3. Transport: LPA(20:4(5Z,8Z,11Z,14Z)/0:0) [Mitochondrial Outer Membrane] => LPA(20:4(5Z,8Z,11Z,14Z)/0:0) [Endoplasmic Reticulum Membrane]
4. LPA(20:4(5Z,8Z,11Z,14Z)/0:0) + Docosadienoyl-CoA => Coenzyme A + PA(20:4(5Z,8Z,11Z,14Z)/22:2(13Z,16Z)); enzyme: 1-acyl-sn-glycerol-3-phosphate acyltransferase beta (Agpat2)
5. Water + PA(20:4(5Z,8Z,11Z,14Z)/22:2(13Z,16Z)) => DG(20:4(5Z,8Z,11Z,14Z)/22:2(13Z,16Z)/0:0) + Phosphate; enzyme: Phosphatidate phosphatase LPIN1 (Lpin1)
6. DG(20:4(5Z,8Z,11Z,14Z)/22:2(13Z,16Z)/0:0) + Nervonoyl-CoA => Coenzyme A + TG(20:4(5Z,8Z,11Z,14Z)/22:2(13Z,16Z)/24:1(15Z)); enzyme: Diacylglycerol O-acyltransferase 1 (Dgat1)

## Linked pathways
Glycolysis via Dihydroxyacetone phosphate

## Proteins
Diacylglycerol O-acyltransferase 1 (Dgat1, Q9Z2A7); Glycerol-3-phosphate acyltransferase 1, mitochondrial (Gpam, Q61586); Phosphatidate phosphatase LPIN1 (Lpin1, Q91ZP3); 1-acyl-sn-glycerol-3-phosphate acyltransferase beta (Agpat2, Q8K3K7); Glycerol-3-phosphate dehydrogenase [NAD(+)], cytoplasmic (Gpd1, P13707)

## Metabolites
Arachidonyl-CoA; Coenzyme A; DG(20:4(5Z,8Z,11Z,14Z)/22:2(13Z,16Z)/0:0); Dihydroxyacetone phosphate; Docosadienoyl-CoA; Glycerol 3-phosphate; Hydrogen Ion; LPA(20:4(5Z,8Z,11Z,14Z)/0:0); NAD; NADH; Nervonoyl-CoA; PA(20:4(5Z,8Z,11Z,14Z)/22:2(13Z,16Z)); Phosphate; TG(20:4(5Z,8Z,11Z,14Z)/22:2(13Z,16Z)/24:1(15Z)); Water

## Summary
A triglyceride (TG, triacylglycerol, TAG, or triacylglyceride) is an ester derived from glycerol and three fatty acids. Triglycerides are the main constituents of body fat in humans and other animals, as well as vegetable fat. They are also present in the blood to enable the bidirectional transference of adipose fat and blood glucose from the liver, and are a major component of human skin oils (Wikipedia). De novo biosynthesis of triglycerides is also known as the phosphatidic acid pathway, and it is mainly associated with the liver and adipose tissue. All membrane-localized enzymes are coloured dark green in the image. First, dihydroxyacetone phosphate (or glycerone phosphate) from glycolysis is used by the cytosolic enzyme glycerol-3-phosphate dehydrogenase [NAD(+)] to synthesize sn-glycerol 3-phosphate. Second, the mitochondrial outer membrane enzyme glycerol-3-phosphate acyltransferase esterifies an acyl-group to the sn-1 position of sn-glycerol 3-phosphate to form 1-acyl-sn-glycerol 3-phosphate (lysophosphatidic acid or LPA). The next three steps are localized to the endoplasmic reticulum membrane. The enzyme 1-acyl-sn-glycerol-3-phosphate acyltransferase converts LPA into phosphatidic acid (1,2-diacyl-sn-glycerol 3-phosphate) by esterifying an acyl-group to the sn-2 position of the glycerol backbone. Next, magnesium-dependent phosphatidate phosphatase catalyzes the conversion of phosphatidic acid into diacylglycerol. Last, the enzyme diacylglycerol O-acyltransferase synthesizes triacylglycerol from diacylglycerol and a fatty acyl-CoA.

## References
PMID 8944226, PMID 3027100, PMID 3755721, PMID 3015943, PMID 11792863, PMID 11138012, PMID 16141072

Pathway: De Novo Triacylglycerol Biosynthesis TG(20:4(5Z,8Z,11Z,14Z)/22:2(13Z,16Z)/24:1(15Z)) (SMP0068096, PW069106)